1437008.3 (emmamglass/PATHGENN): Starch and sucrose metabolism
Organism: Streptococcus pyogenes STAB1102
12 reactions and 13 genes.
The model file names no subsystems; reactions are grouped by the subsystem or pathway that their identifiers have in BiGG, VMH, KEGG or MetaCyc, so a group may be only a fragment of its pathway.
Identifiers like axl:AXY_17360 are KEGG genes, often of other species, which seem to stand in for this genome's matching genes.

1. 1,4-alpha-D-Glucan:orthophosphate alpha-D-glucosyltransferase (rxn31426_c), EC 2.4.1.1
   Amylose + Glucose-1-phosphate ⇌ Starch + Phosphate  (cytosol)
   Genes: axl:AXY_17360 or spy:SPy_1292 or spyh:L897_05270

2. D-Glucoside glucohydrolase (rxn06403_c), EC 3.2.1.21
   D-Glucoside + H2O ⇌ D-Glucose + ROH  (cytosol)
   Genes: noa:BKM31_32915

3. Cellobiose Glucohydrolase (rxn33580_c), EC 3.2.1.21
   CELB + H2O ⇌ 2 beta-D-Glucose  (cytosol)
   Genes: noa:BKM31_32915

4. Isomaltose 6-alpha-D-glucanohydrolase (rxn15233_c), EC 3.2.1.10
   Brachiose + H2O ⇌ beta-D-Glucose + ALPHA-D-GLUCOSE  (cytosol)
   Genes: tur:AT726_07565

5. R06088 (rxn28256_c), EC 3.2.1.20, 3.2.1.26, 3.2.1.48
   Sucrose + H2O ⇌ FRUCTOSE + ALPHA-D-GLUCOSE  (cytosol)
   Genes: spyo:STAB901_07470 or kpj:N559_3834

6. Alpha,Alpha-Trehalose-6-Phosphate Phosphoglucohydrolase (rxn15073_c), EC 3.2.1.122
   Trehalose 6-phosphate + H2O ⇌ ALPHA-D-GLUCOSE + 6-O-phosphonato-alpha-D-glucopyranose  (cytosol)
   Genes: spj:MGAS2096_Spy1816

7. Hexokinase (rxn38344_c), EC 2.7.1.1, 2.7.1.4
   ATP + FRUCTOSE ⇌ ADP + H+ + 6-O-phosphonato-beta-D-fructofuranose  (cytosol)
   Genes: spyh:L897_07400

8. R06212 (rxn15604_c), EC 2.7.1.69
   Sucrose + Protein N-pros-phosphohistidine ⇌ 6-Phosphosucrose + Protein histidine  (cytosol)
   Genes: spyh:L897_07410

9. Beta-Fructofuranosidase (rxn30018_c), EC 3.2.1.26
   6-Phosphosucrose + H2O ⇌ D-glucose-6-phosphate + D-Fructose  (cytosol)
   Genes: spyo:STAB901_07470 or kpj:N559_3834

10. Protein-N(pai)-phosphohistidine:sugar N(pai)-phosphotransferase (rxn15449_c), EC 2.7.1.69
   Maltose + Protein N-pros-phosphohistidine ⇌ maltose-6-phosphate + Protein histidine  (cytosol)
   Genes: stg:MGAS15252_1535

11. rxn11965 (rxn11965_c), EC 2.7.1.69
   TRHL + Protein N-pros-phosphohistidine ⇌ Trehalose 6-phosphate + Protein histidine  (cytosol)
   Genes: spi:MGAS10750_Spy1876

12. beta-D-Glucose 1-phosphate 1,6-phosphomutase (rxn01967_c), EC 5.4.2.6
   beta-D-Glucose 1-phosphate ⇌ beta-D-Glucose 6-phosphate  (cytosol)
   Genes: spat:A0O21_02840